Lysine biosynthesis - Streptococcus pneumoniae P1031 (serotype 1)
KEGG pathway spp00300
Organism: Streptococcus pneumoniae P1031 (serotype 1) (Prokaryotes > Bacteria > Bacilli > Streptococcus)
Derived from the reference map by orthology, which does not show that the pathway is active here.
Class: Metabolism > Amino acid metabolism

[Lysine biosynthesis, acetyl-DAP pathway, aspartate => lysine (module M00525, partly present)]
Step 1: L-Aspartate => 4-Phospho-L-aspartate. ATP + L-Aspartate <=> ADP + 4-Phospho-L-aspartate (R00480, EC 2.7.2.4). Catalysed by aspartate kinase: SPP_0444.
Step 2: 4-Phospho-L-aspartate => L-Aspartate 4-semialdehyde. L-Aspartate 4-semialdehyde + Orthophosphate + NADP+ <=> 4-Phospho-L-aspartate + NADPH + H+ (R02291, EC 1.2.1.11). Catalysed by aspartate-semialdehyde dehydrogenase: asd (SPP_1020).
Step 3: L-Aspartate 4-semialdehyde => (2S,4S)-4-Hydroxy-2,3,4,5-tetrahydrodipicolinate. L-Aspartate 4-semialdehyde + Pyruvate <=> (2S,4S)-4-Hydroxy-2,3,4,5-tetrahydrodipicolinate + H2O (R10147, EC 4.3.3.7). Catalysed by 4-hydroxy-tetrahydrodipicolinate synthase: dapA (SPP_1021).
Step 4: (2S,4S)-4-Hydroxy-2,3,4,5-tetrahydrodipicolinate => 2,3,4,5-Tetrahydrodipicolinate. 2,3,4,5-Tetrahydrodipicolinate + NAD+ + H2O <=> (2S,4S)-4-Hydroxy-2,3,4,5-tetrahydrodipicolinate + NADH + H+ (R04198, EC 1.17.1.8). Catalysed by 4-hydroxy-tetrahydrodipicolinate reductase: dapB (SPP_1580). Alternatively: 2,3,4,5-Tetrahydrodipicolinate + NADP+ + H2O <=> (2S,4S)-4-Hydroxy-2,3,4,5-tetrahydrodipicolinate + NADPH + H+ (R04199, EC 1.17.1.8). Catalysed by 4-hydroxy-tetrahydrodipicolinate reductase: dapB.
Step 5: 2,3,4,5-Tetrahydrodipicolinate => N-Acetyl-L-2-amino-6-oxopimelate. Reaction R04364. No gene is listed for this step.
Step 6: N-Acetyl-L-2-amino-6-oxopimelate => N6-Acetyl-LL-2,6-diaminoheptanedioate. N6-Acetyl-LL-2,6-diaminoheptanedioate + 2-Oxoglutarate <=> N-Acetyl-L-2-amino-6-oxopimelate + L-Glutamate (R04467, EC 2.6.1.-). Catalysed by aminotransferase: SPP_0099.
Step 7: N6-Acetyl-LL-2,6-diaminoheptanedioate <=> LL-2,6-Diaminoheptanedioate. N6-Acetyl-LL-2,6-diaminoheptanedioate + H2O <=> Acetate + LL-2,6-Diaminoheptanedioate (R02733, EC 3.5.1.47). Catalysed by N-acetyldiaminopimelate deacetylase: SPP_2151.
Step 8: LL-2,6-Diaminoheptanedioate <=> meso-2,6-Diaminoheptanedioate. Reaction R02735. No gene is listed for this step.
Step 9: meso-2,6-Diaminoheptanedioate => L-Lysine. meso-2,6-Diaminoheptanedioate <=> L-Lysine + CO2 (R00451, EC 4.1.1.20). Catalysed by diaminopimelate decarboxylase: SPP_1998.

[Lysine biosynthesis, succinyl-DAP pathway, aspartate => lysine (module M00016, partly present)]
Step 1: L-Aspartate => 4-Phospho-L-aspartate. Reaction R00480 (SPP_0444), as in step 1 of module M00525.
Step 2: 4-Phospho-L-aspartate => L-Aspartate 4-semialdehyde. Reaction R02291 (asd), as in step 2 of module M00525.
Step 3: L-Aspartate 4-semialdehyde => (2S,4S)-4-Hydroxy-2,3,4,5-tetrahydrodipicolinate. Reaction R10147 (dapA), as in step 3 of module M00525.
Step 4: (2S,4S)-4-Hydroxy-2,3,4,5-tetrahydrodipicolinate => 2,3,4,5-Tetrahydrodipicolinate. Reaction R04198 (dapB), as in step 4 of module M00525. Alternatively: Reaction R04199 (dapB), as in step 4 of module M00525.
Step 5: 2,3,4,5-Tetrahydrodipicolinate => N-Succinyl-2-L-amino-6-oxoheptanedioate. Succinyl-CoA + 2,3,4,5-Tetrahydrodipicolinate + H2O <=> CoA + N-Succinyl-2-L-amino-6-oxoheptanedioate (R04365, EC 2.3.1.117). Catalysed by 2,3,4,5-tetrahydropyridine-2,6-dicarboxylate N-succinyltransferase: SPP_2152.
Step 6: N-Succinyl-2-L-amino-6-oxoheptanedioate <=> N-Succinyl-LL-2,6-diaminoheptanedioate. Reaction R04475. No gene is listed for this step.
Step 7: N-Succinyl-LL-2,6-diaminoheptanedioate => LL-2,6-Diaminoheptanedioate. N-Succinyl-LL-2,6-diaminoheptanedioate + H2O <=> Succinate + LL-2,6-Diaminoheptanedioate (R02734, EC 3.5.1.18). Catalysed by succinyl-diaminopimelate desuccinylase: SPP_0219.
Step 8: LL-2,6-Diaminoheptanedioate <=> meso-2,6-Diaminoheptanedioate. Reaction R02735. No gene is listed for this step.
Step 9: meso-2,6-Diaminoheptanedioate => L-Lysine. Reaction R00451 (SPP_1998), as in step 9 of module M00525.

[Further reactions]
  UDP-N-acetylmuramoyl-L-alanyl-gamma-D-glutamyl-meso-2,6-diaminopimelate => UDP-N-acetylmuramoyl-L-alanyl-D-glutamyl-6-carboxy-L-lysyl-D-alanyl-D-alanine. ATP + UDP-N-acetylmuramoyl-L-alanyl-gamma-D-glutamyl-meso-2,6-diaminopimelate + D-Alanyl-D-alanine <=> ADP + Orthophosphate + UDP-N-acetylmuramoyl-L-alanyl-D-glutamyl-6-carboxy-L-lysyl-D-alanyl-D-alanine (R04617, EC 6.3.2.10). Catalysed by UDP-N-acetylmuramoyl-tripeptide--D-alanyl-D-alanine ligase: SPP_1688.
  L-Homoserine <=> L-Aspartate 4-semialdehyde. L-Homoserine + NAD+ <=> L-Aspartate 4-semialdehyde + NADH + H+ (R01773, EC 1.1.1.3). Catalysed by homoserine dehydrogenase: SPP_1381.
  L-Homoserine <=> L-Aspartate 4-semialdehyde. L-Homoserine + NADP+ <=> L-Aspartate 4-semialdehyde + NADPH + H+ (R01775, EC 1.1.1.3). Catalysed by homoserine dehydrogenase: SPP_1381.
